Biosynthesis of vancomycin group antibiotics in Shigella flexneri serotype X (strain 2002017)
Subsystem of Path2Models BMID000000142334, a genome-scale metabolic model of Shigella flexneri serotype X (strain 2002017). It holds 1 reaction and 2 genes.
The model assigns no subsystems; reactions are grouped by the KEGG pathway of their KEGG reaction, so a group may be only a fragment of its pathway. Arrows are two-way because the pipeline did not curate directions.

1. dTDPglucose 4,6-hydro-lyase, EC 4.2.1.46
   H2O + dTDP-4-dehydro-6-deoxy-alpha-D-glucose ⇌ dTDP-alpha-D-glucose  (intracellular)
   Genes: SFxv_2340 or SFxv_4208
   KEGG R06513